Cysteine and methionine metabolism in an organism or community that the file does not name
Subsystem of bin50.mdl (vicru93/Community-scale-metabolic-modelling-in-AD), a genome-scale metabolic model of an organism or community that the file does not name. It holds 13 reactions and 24 genes.
The model file names no subsystems; reactions are grouped by the subsystem or pathway that their identifiers have in BiGG, VMH, KEGG or MetaCyc, so a group may be only a fragment of its pathway.

- 2-Oxoglutarate + L-Cysteine <=> L-Glutamate + Mercaptopyruvate in the cytosol. L-Cysteine:2-oxoglutarate aminotransferase (EC 2.6.1.1, 2.6.1.3), encoded by bin50_SPAdes_re-assembly_contigs.fa_assembly.RAST.CDS.1482 and bin50_SPAdes_re-assembly_contigs.fa_assembly.RAST.CDS.948 and bin50_SPAdes_re-assembly_contigs.fa_assembly.RAST.CDS.525 and bin50_SPAdes_re-assembly_contigs.fa_assembly.RAST.CDS.1482_mRNA and bin50_SPAdes_re-assembly_contigs.fa_assembly.RAST.CDS.318 and bin50_SPAdes_re-assembly_contigs.fa_assembly.RAST.CDS.1414_mRNA and bin50_SPAdes_re-assembly_contigs.fa_assembly.RAST.CDS.1414 and bin50_SPAdes_re-assembly_contigs.fa_assembly.RAST.CDS.948_mRNA. Rhea 17444; KEGG R00895; MetaNetX MNXR96990.
- 2-Oxoglutarate + L-Cysteate <=> L-Glutamate + 3-Sulfopyruvate in the cytosol. L-Cysteate:2-oxoglutarate aminotransferase (EC 2.6.1.1), encoded by bin50_SPAdes_re-assembly_contigs.fa_assembly.RAST.CDS.1482 and bin50_SPAdes_re-assembly_contigs.fa_assembly.RAST.CDS.948 and bin50_SPAdes_re-assembly_contigs.fa_assembly.RAST.CDS.525 and bin50_SPAdes_re-assembly_contigs.fa_assembly.RAST.CDS.1482_mRNA and bin50_SPAdes_re-assembly_contigs.fa_assembly.RAST.CDS.318 and bin50_SPAdes_re-assembly_contigs.fa_assembly.RAST.CDS.1414_mRNA and bin50_SPAdes_re-assembly_contigs.fa_assembly.RAST.CDS.1414 and bin50_SPAdes_re-assembly_contigs.fa_assembly.RAST.CDS.948_mRNA. KEGG R02433; MetaNetX MNXR95161.
- NAD + (2R)-3-Sulfolactate <=> NADH + H+ + 3-Sulfopyruvate in the cytosol. (R)-2-hydroxyacid:NAD+ oxidoreductase (EC 1.1.1.272, 1.1.1.337), encoded by bin50_SPAdes_re-assembly_contigs.fa_assembly.RAST.CDS.384 and bin50_SPAdes_re-assembly_contigs.fa_assembly.RAST.CDS.384_mRNA. Rhea 15536; KEGG R07136; MetaNetX MNXR110837.
- Acetyl-CoA + L-Homoserine => CoA + O-Acetyl-L-homoserine in the cytosol. Acetyl-CoA:L-homoserine O-acetyltransferase (EC 2.3.1.31), encoded by bin50_SPAdes_re-assembly_contigs.fa_assembly.RAST.CDS.1189 and bin50_SPAdes_re-assembly_contigs.fa_assembly.RAST.CDS.1189_mRNA. Rhea 13704; KEGG R01776; MetaNetX MNXR100736.
- H2O + S-Adenosyl-homocysteine => Homocysteine + Adenosine in the cytosol. S-Adenosyl-L-homocysteine hydrolase (EC 3.3.1.1), encoded by bin50_SPAdes_re-assembly_contigs.fa_assembly.RAST.CDS.1379_mRNA and bin50_SPAdes_re-assembly_contigs.fa_assembly.RAST.CDS.1379. Rhea 21711; KEGG R00192; MetaNetX MNXR138021, MNXR95492.
- Homocysteine + 5-Methyltetrahydropteroyltri-L-glutamate <=> L-Methionine + Tetrahydropteroyltri-L-glutamate in the cytosol. 5-Methyltetrahydropteroyltri-L-glutamate:L-homocysteine S-methyltransferase (EC 2.1.1.14), encoded by bin50_SPAdes_re-assembly_contigs.fa_assembly.RAST.CDS.815 and bin50_SPAdes_re-assembly_contigs.fa_assembly.RAST.CDS.815_mRNA. Rhea 21199; KEGG R04405; MetaNetX MNXR101555, MNXR138611.
- H2O + ATP + L-Methionine => Phosphate + PPi + S-Adenosyl-L-methionine + H+ in the cytosol. ATP:L-methionine S-adenosyltransferase (EC 2.5.1.6), encoded by bin50_SPAdes_re-assembly_contigs.fa_assembly.RAST.CDS.162_mRNA and bin50_SPAdes_re-assembly_contigs.fa_assembly.RAST.CDS.162. Rhea 21081, 21083; KEGG R00177; MetaNetX MNXR101407.
- S-Adenosyl-L-methionine + H+ => CO2 + S-Adenosylmethioninamine in the cytosol. S-adenosyl-L-methionine carboxy-lyase [(5-deoxy-5-adenosyl)(3-aminopropyl)methylsulfonium-forming] (EC 4.1.1.50), no gene assigned. Rhea 15982, 15984; KEGG R00178; MetaNetX MNXR95455.
- S-Adenosylmethioninamine + Putrescine => H+ + 5-Methylthioadenosine + Spermidine in the cytosol. S-Adenosylmethioninamine:putrescine 3-aminopropyltransferase (EC 2.5.1.16), no gene assigned. Rhea 12724; KEGG R01920; MetaNetX MNXR95860.
- Phosphate + 5-Methylthioadenosine <=> Adenine + methylthioribose-1-phosphate in the cytosol. S-methyl-5'-thioadenosine:phosphate S-methyl-5-thio-alpha-D-ribosyl-transferase (EC 2.4.2.28), encoded by bin50_SPAdes_re-assembly_contigs.fa_assembly.RAST.CDS.534 and bin50_SPAdes_re-assembly_contigs.fa_assembly.RAST.CDS.534_mRNA. Rhea 11853, 11855; KEGG R01402; MetaNetX MNXR101745.
- methylthioribose-1-phosphate <=> methylthioribulose-1-phosphate in the cytosol. 5-Methylthio-5-deoxy-D-ribose-1-phosphate ketol-isomerase (EC 5.3.1.23), encoded by bin50_SPAdes_re-assembly_contigs.fa_assembly.RAST.CDS.739 and bin50_SPAdes_re-assembly_contigs.fa_assembly.RAST.CDS.739_mRNA. Rhea 19990, 19992; KEGG R04420; MetaNetX MNXR101759.
- H+ + 5-Methylthioadenosine + 1-Aminocyclopropane-1-carboxylate => S-Adenosyl-L-methionine in the cytosol. S-adenosyl-L-methionine methylthioadenosine-lyase (1-aminocyclopropane-1-carboxylate-forming) (EC 4.4.1.14), no gene assigned. Rhea 21747, 21745; KEGG R00179; MetaNetX MNXR95394.
- H2O + L-Methionine + trdox <=> L-Methionine S-oxide + trdrd in the cytosol. L-methionine:oxidized-thioredoxin S-oxidoreductase (EC 1.8.4.14, 1.8.4.13), encoded by bin50_SPAdes_re-assembly_contigs.fa_assembly.RAST.CDS.1224 and bin50_SPAdes_re-assembly_contigs.fa_assembly.RAST.CDS.1224_mRNA. KEGG R02025; MetaNetX MNXR101484.